Exchange and demand reactions in Acinetobacter johnsonii XBB1
Subsystem of KBase model GCF_001484935.1, a genome-scale metabolic model of Acinetobacter johnsonii XBB1. It holds 108 reactions.

Boundary reactions, extracellular space, leaves the system: Gly-Gln; L-Serine; Gly-Cys; D-Alanine; L-Aspartate; GABA; D-Mannitol; Ubiquinone-8; L-methionine R-oxide; Sulfoacetate; hexanesulfonate; Acetoacetate; Gly-Met; Taurine; L-Cysteate; gly-asp-L; N-Acetyl-D-glucosamine; L-Alanine; Fumarate; Butyrate; Gly-Phe; Isethionate; D-Methionine; Sorbitol; Hg2+; Sucrose; Maltose; Nitrite; MOPS; Ala-His; Uracil; Ursin; Cys-Gly; H2S2O3; L-Malate; L-Valine; Ala-Gln; Cd2+; Cbl; L-alanylglycine; Ala-Leu; L-Methionine S-oxide; L-Glutamate; GLUM; L-Histidine; Pb; L-Methionine; CO2; Succinate; Gly-Tyr; (R)-3-Hydroxybutanoate; ala-L-asp-L; Gly-Leu; methanesulfonate; ala-L-glu-L; L-Lysine; Nitrate; gly-glu-L; met-L-ala-L; ocdca; L-Tyrosine; Palmitate; L-Tryptophan; L-Leucine; Ubiquinol-8; 4-Hydroxy-benzylalcohol; gly-pro-L; Myristic acid; PPi; TRHL; L-Proline; ethanesulfonate; Glycine; Salicin; L-Isoleucine; Dulcose; D-Mannose; L-Phenylalanine; L-Lactate; XAN; 2-Oxoglutarate; HYXN; D-Serine; butanesulfonate; Choline; ala-L-Thr-L; gly-asn-L; D-Fructose.

Boundary reactions, extracellular space, both ways: Fe2+; Ca2+; O2; H+; Sulfate; Cl-; Mn2+; fe3; K+; Co2+; Phosphate; Cu2+; Zn2+; Mg; D-Glucose; NH3; Na+; H2O.

Boundary reactions, cytosol, leaves the system: Biomass; S-Adenosyl-4-methylthio-2-oxobutanoate.